Drug metabolism - other enzymes in Gardnerella vaginalis JCP7276
Subsystem of 1261058.4 (emmamglass/bacterialvaginosis_interactions), a genome-scale metabolic model of Gardnerella vaginalis JCP7276. It holds 6 reactions and 5 genes.
The model file names no subsystems; reactions are grouped by the subsystem or pathway that their identifiers have in BiGG, VMH, KEGG or MetaCyc, so a group may be only a fragment of its pathway.
Identifiers like gvg:HMPREF0421_20441 are KEGG genes, often of other species, which seem to stand in for this genome's matching genes.

1. 6-Methylthiopurine 5'-Monophosphate Ribonucleotide:Diphosphate Phospho-D-Ribosyltransferase, EC 2.4.2.8
   6-Methylmercaptopurine + PRPP <-> 6-Methylthioinosine-5'-monophosphate + PPi + H+  (cytosol)
   Genes: gvg:HMPREF0421_20441

2. 6-Thioinosine 5'-Monophosphate:Diphosphate Phospho-D-Ribosyltransferase, EC 2.4.2.8
   Mercaptopurine + PRPP <-> 6-Thioinosine 5'-monophosphate + PPi + H+  (cytosol)
   Genes: gvg:HMPREF0421_20441

3. 6-thioinosine 5'-monophosphate:NAD+ oxidoreductase, EC 1.1.1.205
   6-Thioinosine 5'-monophosphate + H2O + NAD <-> 6-Thioxanthine 5'-monophosphate + NADH + H+  (cytosol)
   Genes: gvh:HMPREF9231_0768 or gvg:HMPREF0421_20943

4. 6-Thioxanthine 5'-Monophosphate:L-Glutamine Amido-Ligase (Amp-Forming), EC 6.3.5.2
   H2O + ATP + L-Glutamine + 6-Thioxanthine 5'-monophosphate <-> 6-Thioguanosine monophosphate + PPi + AMP + L-Glutamate + 3 H+  (cytosol)
   Genes: gvg:HMPREF0421_20578

5. 6-Thioguanosine Monophosphate:Diphosphate Phospho-D-Ribosyltransferase, EC 2.4.2.8
   Thioguanine + PRPP <-> 6-Thioguanosine monophosphate + PPi + H+  (cytosol)
   Genes: gvg:HMPREF0421_20441

6. 5-fluorouridine:phosphate alpha-D-ribosyltransferase, EC 2.4.2.3
   5-FU + Ribose 1-phosphate -> 5-Fluorouridine + Phosphate  (cytosol)
   Genes: psyt:DSAG12_03462